Glycine and Serine Metabolism in an organism or community that the file does not name
Subsystem of E. coli iJR904 (bioasp/meneco-pp), a genome-scale metabolic model of an organism or community that the file does not name. It holds 6 reactions.
The model file names no subsystems; reactions are grouped by the subsystem or pathway that their identifiers have in BiGG, VMH, KEGG or MetaCyc, so a group may be only a fragment of its pathway.

reaction | equation | compartment | EC | gene rule | PMID
GHMT2r: Glycine hydroxymethyltransferase, reversible | ser-L + 5,6,7,8-Tetrahydrofolate ⇌ 5,10-Methylenetetrahydrofolate + H2O + Glycine | cytosol | 2.1.2.1 | - | -
GLYAT: Glycine C-acetyltransferase | Acetyl-CoA + Glycine ⇌ L-2-Amino-3-oxobutanoate + CoA | cytosol | 2.3.1.29, 2.3.1.37 | - | -
LSERDHr: L-serine dehydrogenase | NADP+ + ser-L ⇌ H+ + NADPH + 2-Aminomalonate semialdehyde | cytosol | 1.1.1.276 | - | -
PGCD: Phosphoglycerate dehydrogenase | 3-Phospho-D-glycerate + NAD+ → H+ + 3-Phosphohydroxypyruvate + NADH | cytosol | 1.1.1.95 | - | -
PSERT: Phosphoserine transaminase | 3-Phosphohydroxypyruvate + glu-L → 2-Oxoglutarate + pser-L | cytosol | 2.6.1.52 | - | -
THRD: L-threonine dehydrogenase | NAD+ + thr-L → L-2-Amino-3-oxobutanoate + H+ + NADH | cytosol | 1.1.1.103 | - | -